One subsystem of Path2Models BMID000000140855, a genome-scale metabolic model of Capnocytophaga canimorsus (strain 5): 12 reactions and 17 genes.
The model assigns no subsystems; reactions are grouped by the KEGG pathway of their KEGG reaction, so a group may be only a fragment of its pathway. Arrows are two-way because the pipeline did not curate directions.

reaction | equation | compartment | EC | gene rule | PMID
isocitrate hydro-lyase (cis-aconitate-forming) | H2O + cis-aconitate(3-) ⇌ isocitrate(3-) | intracellular | 4.2.1.3 | Ccan_19190 | -
citrate hydro-lyase (cis-aconitate-forming) | H2O + cis-aconitate(3-) ⇌ citrate | intracellular | 4.2.1.3, 4.2.1.4 | Ccan_19190 or MetaCyc_GH4O_1971_MONOMER | -
acetyl-CoA:oxaloacetate C-acetyltransferase (thioester-hydrolysing) | H2O + acetyl-CoA(4-) + oxaloacetate ⇌ H(+) + CoA + citrate | intracellular | 2.3.3.1, 2.3.3.3, 4.1.3.7 | Ccan_13500 or MetaCyc_GH4O_1387_MONOMER | -
L-Glutamate:ammonia ligase (ADP-forming) | H(+) + L-glutamine zwitterion + ADP + phosphate ⇌ NH4(+) + ATP + L-glutamate | intracellular | 6.3.1.2 | Ccan_06510 or MetaCyc_GH4O_669_MONOMER | -
glycine synthase | glycine + (6S)-5,6,7,8-tetrahydrofolate + NAD(+) ⇌ NADH(2-) + CO(2) + NH4(+) + (6R)-5,10-methylenetetrahydrofolate | intracellular | 1.4.4.2, 1.8.1.4, 2.1.2.10 | Ccan_02030 or Ccan_00710 or MetaCyc_GH4O_874_MONOMER | -
5,10-Methylenetetrahydrofolate:glycine hydroxymethyltransferase | (6R)-5,10-methylenetetrahydrofolate + H2O + glycine ⇌ L-serine + (6S)-5,6,7,8-tetrahydrofolate | intracellular | 2.1.2.1 | Ccan_11040 or Ccan_00710 or MetaCyc_GH4O_1137_MONOMER | -
L-Serine:glyoxylate aminotransferase | L-serine + glyoxylate ⇌ glycine + 3-hydroxypyruvate | intracellular | 2.6.1.45 | Ccan_11040 | -
10-Formyltetrahydrofolate amidohydrolase | H2O + 10-formyltetrahydrofolate(2-) ⇌ H(+) + formate + (6S)-5,6,7,8-tetrahydrofolate | intracellular | 3.5.1.10 | - | -
(S)-malate:NAD+ oxidoreductase | H(+) + NADH(2-) + oxaloacetate ⇌ NAD(+) + (S)-malate | intracellular | 1.1.1.299, 1.1.1.37, 1.1.1.38 | Ccan_13970 or MetaCyc_GH4O_1438_MONOMER | -
(R)-Methylmalonyl-CoA CoA-carbonylmutase | succinyl-CoA(5-) ⇌ (R)-methylmalonyl-CoA(5-) | intracellular | 5.4.99.2 | Ccan_10880 | -
hydrogen-peroxide:hydrogen-peroxide oxidoreductase | 2 H2O + dioxygen ⇌ 2 hydrogen peroxide | intracellular | 1.11.1.21, 1.11.1.6 | Ccan_13250 or MetaCyc_GH4O_1362_MONOMER | -
(3R)-3-Hydroxybutanoyl-CoA hydro-lyase | H2O + crotonoyl-CoA(4-) ⇌ (R)-3-hydroxybutanoyl-CoA(4-) | intracellular | 1.1.1.36, 4.2.1.55 | MetaCyc_GH4O_583_MONOMER | -

Genes: Ccan_19190, MetaCyc_GH4O_1971_MONOMER, Ccan_13500, MetaCyc_GH4O_1387_MONOMER, Ccan_13970, MetaCyc_GH4O_1438_MONOMER, Ccan_06510, MetaCyc_GH4O_669_MONOMER, Ccan_11040, Ccan_00710, MetaCyc_GH4O_1137_MONOMER, Ccan_10880, Ccan_02030, MetaCyc_GH4O_874_MONOMER, Ccan_13250, MetaCyc_GH4O_1362_MONOMER, MetaCyc_GH4O_583_MONOMER

Subsystem: Glyoxylate and dicarboxylate metabolism